AGORA2 Enterococcus faecium EnGen0319: Ascorbate and aldarate metabolism
Organism: Enterococcus faecium EnGen0319
3 reactions and 4 genes.

reaction | equation | compartment | EC | gene rule | PMID
ASCBPL: L-ascorbate 6-phosphate lactonase | L-ascorbate-6-phosphate + H2O → 3-keto-L-gulonate-6-phosphate + H+ | cytosol | 3.1.1.- | UKK_RS18645 | -
GALCTD: galactarate dehydratase | D-Galactarate → 5-Dehydro-4-deoxy-D-glucarate + H2O | cytosol | 4.2.1.42 | WP_002294532.1 or UKK_RS08230 | -
LGCN14LACH: L-Gulono-1,4-lactone lactonohydrolase | L-gulono-1,4-lactone + H2O ⇌ L-gulonate + H+ | cytosol | - | pth | -